One subsystem of Pichia pastoris genome-scale metabolic model (pkocabas80/iPichia2), a genome-scale metabolic model of Komagataella pastoris: 31 reactions and 36 genes.

- gdp-d-mannose + beta-d-mannosyldiacetylchitobiosyldiphosphodolichol => gdp + h+ + alpha-d-mannosyl-beta-d-mannosyl-diacetylchitobiosyldiphosphodolichol in the Golgi Apparatus. Glycolipid 1,6-alpha-D-mannosyltransferase, Golgi apparatus (EC 2.4.1.131), encoded by COBRAProtein823 or COBRAProtein510 or COBRAProtein172 or COBRAProtein487.
- gdp-d-mannose + alpha-d-mannosyl-beta-d-mannosyl-diacetylchitobiosyldiphosphodolichol => gdp + h+ + (alpha-d-mannosyl)2-beta-d-mannosyl-diacetylchitobiosyldiphosphodolichol in the Golgi Apparatus. Glycolipid 1,3-alpha-D-mannosyltransferase, Golgi apparatus (EC 2.4.1.131), encoded by COBRAProtein823 or COBRAProtein510 or COBRAProtein172 or COBRAProtein487.
- gdp-d-mannose + (alpha-d-mannosyl)2-beta-d-mannosyl-diacetylchitobiosyldiphosphodolichol => gdp + h+ + (alpha-d-mannosyl)3-beta-d-mannosyl-diacetylchitodiphosphodolichol in the Golgi Apparatus. Glycolipid 1,2-alpha-D-mannosyltransferase, Golgi apparatus (EC 2.4.1.131), encoded by COBRAProtein823 or COBRAProtein510 or COBRAProtein172 or COBRAProtein487.
- gdp-d-mannose + (alpha-d-mannosyl)3-beta-d-mannosyl-diacetylchitodiphosphodolichol => gdp + h+ + (alpha-d-mannosyl)4-beta-d-mannosyl-diacetylchitobiosyldiphosphodolichol in the Golgi Apparatus. Glycolipid 1,2-alpha-D-mannosyltransferase, Golgi apparatus (EC 2.4.1.131), encoded by COBRAProtein823 or COBRAProtein510 or COBRAProtein172 or COBRAProtein487.
- ctp + dolichol => h+ + cdp + dolichyl phosphate in the cytosol. Dolichol kinase (EC 2.7.1.108), encoded by COBRAProtein387.
- udp-n-acetyl-d-glucosamine + dolichyl phosphate => ump + n-acetyl-d-glucosaminyldiphosphodolichol in the cytosol. ALG7 (EC 2.7.8.15), encoded by COBRAProtein429.
- udp-n-acetyl-d-glucosamine + n-acetyl-d-glucosaminyldiphosphodolichol => h+ + udp + n,n'-chitobiosyldiphosphodolichol in the cytosol. ALG13-ALG14 (EC 2.4.1.141), encoded by COBRAProtein784 or COBRAProtein245.
- gdp-d-mannose + n,n'-chitobiosyldiphosphodolichol => h+ + gdp + beta-d-mannosyldiacetylchitobiosyldiphosphodolichol in the cytosol. ALG1 (EC 2.4.1.142), encoded by COBRAProtein437.
- gdp-d-mannose + beta-d-mannosyldiacetylchitobiosyldiphosphodolichol => h+ + gdp + alpha-d-mannosyl-beta-d-mannosyl-diacetylchitobiosyldiphosphodolichol in the cytosol. ALG2 (EC 2.4.1.132), encoded by COBRAProtein15.
- gdp-d-mannose + alpha-d-mannosyl-beta-d-mannosyl-diacetylchitobiosyldiphosphodolichol => h+ + gdp + (alpha-d-mannosyl)2-beta-d-mannosyl-diacetylchitobiosyldiphosphodolichol in the cytosol. ALG2 (EC 2.4.1.132), encoded by COBRAProtein15.
- gdp-d-mannose + (alpha-d-mannosyl)2-beta-d-mannosyl-diacetylchitobiosyldiphosphodolichol => h+ + gdp + (alpha-d-mannosyl)3-beta-d-mannosyl-diacetylchitodiphosphodolichol in the cytosol. ALG11 (EC 2.4.1.131), encoded by COBRAProtein235.
- gdp-d-mannose + (alpha-d-mannosyl)3-beta-d-mannosyl-diacetylchitodiphosphodolichol => h+ + gdp + (alpha-d-mannosyl)4-beta-d-mannosyl-diacetylchitobiosyldiphosphodolichol in the cytosol. ALG11 (EC 2.4.1.131), encoded by COBRAProtein235.
- udp-glucose [cytosol] + dolichyl phosphate [cytosol] => udp [cytosol] + dolichyl beta-d-glucosyl phosphate [endoplasmic Reticulum]. UDPglucose:dolichyl-phosphate beta-D-glucosyltransferase (EC 2.4.1.117), encoded by COBRAProtein690.
- dolichyl beta-d-glucosyl phosphate + (glcnac)2(man)9(pp-dol)1 => dolichyl phosphate + h+ + (glc)1(glcnac)2(man)9(pp-dol)1 in the endoplasmic Reticulum. ALG6 (EC 2.4.1.267), encoded by COBRAProtein397.
- h2o + dolichyl phosphate => phosphate + dolichol in the endoplasmic Reticulum. dolichyl-phosphate phosphohydrolase (EC 3.1.3.51), no gene assigned.
- dolichyl beta-d-glucosyl phosphate + (glc)1(glcnac)2(man)9(pp-dol)1 => dolichyl phosphate + h+ + (glc)2(glcnac)2(man)9(pp-dol)1 in the endoplasmic Reticulum. ALG8 (EC 2.4.1.265), encoded by COBRAProtein794.
- dolichyl beta-d-glucosyl phosphate + (glc)2(glcnac)2(man)9(pp-dol)1 => dolichyl phosphate + h+ + (glc)3(glcnac)2(man)9(pp-dol)1 in the endoplasmic Reticulum. ALG10 (EC 2.4.1.256), encoded by COBRAProtein253.
- (glc)3(glcnac)2(man)9(pp-dol)1 => dolichyl diphosphate + (glc)3(glcnac)2(man)9(asn)1 in the endoplasmic Reticulum. STT (EC 2.4.1.119), encoded by COBRAProtein287 and COBRAProtein375 and COBRAProtein157 and COBRAProtein546 and COBRAProtein731 and COBRAProtein822 and COBRAProtein952.
- h2o + dolichyl diphosphate => phosphate + dolichyl phosphate + h+ in the endoplasmic Reticulum. Dolichyl-diphosphate phosphohydrolase (EC 3.6.1.43), encoded by COBRAProtein882.
- h2o + (glc)3(glcnac)2(man)9(asn)1 => d-glucose + (glc)2(glcnac)2(man)9(asn)1 in the endoplasmic Reticulum. mannosyl-oligosaccharide glucosidase, endoplasmic reticulum (EC 3.2.1.106), encoded by COBRAProtein60.
- h2o + (glc)2(glcnac)2(man)9(asn)1 => d-glucose + (glc)1(glcnac)2(man)9(asn)1 in the endoplasmic Reticulum. mannosyl-oligosaccharide glucosidase, endoplasmic reticulum (EC 3.2.1.84), encoded by COBRAProtein447.
- h2o + (glc)1(glcnac)2(man)9(asn)1 => d-glucose + (glcnac)2(man)9(asn)1 in the endoplasmic Reticulum. mannosyl-oligosaccharide glucosidase, endoplasmic reticulum (EC 3.2.1.84), encoded by COBRAProtein447.
- h2o + (glcnac)2(man)9(asn)1 => d-mannose + g10694 in the endoplasmic Reticulum. mannosyl-oligosaccharide 1,2-alpha-mannosidase, endoplasmic reticulum (EC 3.2.1.113), encoded by COBRAProtein435 or COBRAProtein768.
- gdp-d-mannose [cytosol] + dolichyl phosphate [cytosol] => gdp [cytosol] + dolichyl phosphate d-mannose [endoplasmic Reticulum]. Dolichyl-phosphate D-mannosyltransferase (EC 2.4.1.83), encoded by COBRAProtein111.
- dolichyl phosphate d-mannose => dolichyl phosphate + h+ + mannan in the endoplasmic Reticulum. Dolichyl-phosphate-mannose--protein mannosyltransferase, endoplasmic reticular (EC 2.4.1.109), encoded by COBRAProtein333 or COBRAProtein983 or COBRAProtein343.
- dolichyl phosphate d-mannose + (alpha-d-mannosyl)4-beta-d-mannosyl-diacetylchitobiosyldiphosphodolichol => dolichyl phosphate + h+ + (glcnac)2(man)6(pp-dol)1 in the endoplasmic Reticulum. ALG3 (EC 2.4.1.258), encoded by COBRAProtein973.
- dolichyl phosphate d-mannose + (glcnac)2(man)6(pp-dol)1 => dolichyl phosphate + h+ + (glcnac)2(man)7(pp-dol)1 in the endoplasmic Reticulum. ALG9 (EC 2.4.1.259), encoded by COBRAProtein470.
- dolichyl phosphate d-mannose + (glcnac)2(man)7(pp-dol)1 => dolichyl phosphate + h+ + (glcnac)2(man)8(pp-dol)1 in the endoplasmic Reticulum. ALG12 (EC 2.4.1.260), encoded by COBRAProtein942.
- dolichyl phosphate d-mannose + (glcnac)2(man)8(pp-dol)1 => dolichyl phosphate + h+ + (glcnac)2(man)9(pp-dol)1 in the endoplasmic Reticulum. ALG9 (EC 2.4.1.261), encoded by COBRAProtein470.
- gdp-d-mannose + g10694 => gdp + h+ + (glcnac)2(man)9(asn)1 in the Golgi Apparatus. initiation-specific alpha-1,6-mannosyltransferase (EC 2.4.1.232), encoded by COBRAProtein159.
- h2o + g00309 <=> g00319 + d-mannose in the vacuole. alpha-mannosidase (EC 3.2.1.24), encoded by COBRAProtein990.

Subsystem: N-Glycan metabolism